A KEGG organism pathway
Organism: Clostridiales bacterium FE2010 (Prokaryotes > Bacteria > Clostridia > unclassified Eubacteriales)
Projected from a reference pathway through KEGG orthologs, so not all of it need apply to this organism.
Only part of this genome's gene assignments is listed here.

## Reaction sequence 1
1. L-Glutamine => Carbamoyl phosphate. 2 ATP + L-Glutamine + HCO3- + H2O <=> 2 ADP + Orthophosphate + L-Glutamate + Carbamoyl phosphate (R00575, EC 6.3.5.5). Catalysed by carbamoyl-phosphate synthase large subunit: carB (JS518_02335), carB (JS518_12675); carbamoyl-phosphate synthase small subunit: JS518_02340.
2. Carbamoyl phosphate => N-Carbamoyl-L-aspartate. Carbamoyl phosphate + L-Aspartate <=> Orthophosphate + N-Carbamoyl-L-aspartate (R01397, EC 2.1.3.2). Catalysed by aspartate carbamoyltransferase catalytic subunit: pyrB (JS518_12700); aspartate carbamoyltransferase regulatory subunit: JS518_12705.
3. N-Carbamoyl-L-aspartate => (S)-Dihydroorotate. (S)-Dihydroorotate + H2O <=> N-Carbamoyl-L-aspartate (R01993, EC 3.5.2.3). Catalysed by dihydroorotase: JS518_12670.
4. (S)-Dihydroorotate => Orotate. (S)-Dihydroorotate + NAD+ <=> Orotate + H+ + NADH (R01869, EC 1.3.1.14). Catalysed by dihydroorotate dehydrogenase electron transfer subunit: JS518_12680; dihydroorotate dehydrogenase (NAD+) catalytic subunit: JS518_12685.
5. Orotate + 5-Phospho-alpha-D-ribose 1-diphosphate => Orotidine 5'-phosphate. Orotidine 5'-phosphate + Diphosphate <=> Orotate + 5-Phospho-alpha-D-ribose 1-diphosphate (R01870, EC 2.4.2.10). Catalysed by orotate phosphoribosyltransferase: JS518_12695, pyrE (JS518_13390).
6. Orotidine 5'-phosphate => UMP. Orotidine 5'-phosphate <=> UMP + CO2 (R00965, EC 4.1.1.23). Catalysed by orotidine-5'-phosphate decarboxylase: pyrF (JS518_12690).

## Reaction sequence 2
1. Tetrahydrofolate => 5,10-Methylenetetrahydrofolate. 5,10-Methylenetetrahydrofolate + Glycine + H2O <=> Tetrahydrofolate + L-Serine (R00945, EC 2.1.2.1). Catalysed by glycine hydroxymethyltransferase: JS518_11060.
2. 5,10-Methylenetetrahydrofolate <=> 5,10-Methenyltetrahydrofolate. 5,10-Methylenetetrahydrofolate + NADP+ <=> 5,10-Methenyltetrahydrofolate + NADPH (R01220, EC 1.5.1.5). Catalysed by methylenetetrahydrofolate dehydrogenase (NADP+) / methenyltetrahydrofolate cyclohydrolase: folD (JS518_03495).
3. 5,10-Methenyltetrahydrofolate <=> 10-Formyltetrahydrofolate. 5,10-Methenyltetrahydrofolate + H2O <=> 10-Formyltetrahydrofolate + H+ (R01655, EC 3.5.4.9). Catalysed by methylenetetrahydrofolate dehydrogenase (NADP+) / methenyltetrahydrofolate cyclohydrolase: folD.
4. 10-Formyltetrahydrofolate => Tetrahydrofolate. Tetrahydrofolate + Formate + ATP <=> ADP + Orthophosphate + 10-Formyltetrahydrofolate (R00943, EC 6.3.4.3). Catalysed by formate--tetrahydrofolate ligase: JS518_12750.

## Reaction sequence 3 (genes listed for only part of it)
1. Uroporphyrinogen III => Precorrin 2. Reaction R03194.
2. Precorrin 2 => Sirohydrochlorin. Reaction R03947.
3. Sirohydrochlorin => Cobalt-sirohydrochlorin. Sirohydrochlorin + Cobalt ion <=> Cobalt-sirohydrochlorin + 2 H+ (R05807, EC 4.99.1.3). Catalysed by sirohydrochlorin cobaltochelatase: JS518_10085.
4. Cobalt-sirohydrochlorin => Cobalt-factor III. Reaction R05808.
5. Cobalt-factor III => Cobalt-precorrin 4. S-Adenosyl-L-methionine + Cobalt-factor III + Reduced acceptor <=> S-Adenosyl-L-homocysteine + Cobalt-precorrin 4 + Acceptor (R11580, EC 2.1.1.272). Catalysed by precorrin-3B C17-methyltransferase / cobalt-factor III methyltransferase: cobJ (JS518_10100).
6. Cobalt-precorrin 4 => Cobalt-precorrin 5A. Cobalt-precorrin 4 + S-Adenosyl-L-methionine <=> Cobalt-precorrin 5A + S-Adenosyl-L-homocysteine (R05810, EC 2.1.1.271). Catalysed by precorrin-4/cobalt-precorrin-4 C11-methyltransferase: cobM (JS518_10120).
7. Cobalt-precorrin 5A => Cobalt-precorrin 5B. Cobalt-precorrin 5A + H2O <=> Cobalt-precorrin 5B + Acetaldehyde (R07772, EC 3.7.1.12). Catalysed by cobalt-precorrin 5A hydrolase: JS518_10125.
8. Cobalt-precorrin 5B => Cobalt-precorrin 6. Cobalt-precorrin 5B + S-Adenosyl-L-methionine <=> Cobalt-precorrin 6 + S-Adenosyl-L-homocysteine (R07773, EC 2.1.1.195). Catalysed by cobalt-precorrin-5B (C1)-methyltransferase: cbiD (JS518_10130).
9. Cobalt-precorrin 6 => Cobalt-dihydro-precorrin 6. Cobalt-precorrin 6 + NADH + H+ <=> Cobalt-dihydro-precorrin 6 + NAD+ (R05812, EC 1.3.1.106). Catalysed by precorrin-6A/cobalt-precorrin-6A reductase: cobK (JS518_10145).
10. Cobalt-dihydro-precorrin 6 => Cobalt-precorrin 7. Cobalt-dihydro-precorrin 6 + S-Adenosyl-L-methionine <=> Cobalt-precorrin 7 + S-Adenosyl-L-homocysteine + CO2 (R07774, EC 2.1.1.196). Catalysed by precorrin-6B C5,15-methyltransferase / cobalt-precorrin-6B C5,C15-methyltransferase: cbiE (JS518_10115).
11. Cobalt-precorrin 7 => Cobalt-precorrin 8. Cobalt-precorrin 7 + S-Adenosyl-L-methionine <=> Cobalt-precorrin 8 + S-Adenosyl-L-homocysteine (R07775, EC 2.1.1.289). Catalysed by precorrin-6B C5,15-methyltransferase / cobalt-precorrin-6B C5,C15-methyltransferase: cbiE.
12. Cobalt-precorrin 8 <=> Cobyrinate (R05814, EC 5.4.99.60). Catalysed by precorrin-8X/cobalt-precorrin-8 methylmutase: JS518_10135.
13. Cobyrinate => Cob(II)yrinate a,c diamide. Cobyrinate + 2 L-Glutamine + 2 ATP + 2 H2O <=> Cob(II)yrinate a,c diamide + 2 L-Glutamate + 2 ADP + 2 Orthophosphate (R05815, EC 6.3.5.11). Catalysed by cobyrinic acid a,c-diamide synthase: JS518_10140.

## Reaction sequence 4 (genes listed for only part of it)
1. Cob(II)yrinate a,c diamide => Adenosyl cobyrinate a,c diamide. Reaction R12184.
2. Adenosyl cobyrinate a,c diamide => Adenosyl cobyrinate hexaamide. Adenosyl cobyrinate a,c diamide + 4 L-Glutamine + 4 ATP + 4 H2O <=> Adenosyl cobyrinate hexaamide + 4 L-Glutamate + 4 Orthophosphate + 4 ADP (R05225, EC 6.3.5.10). Catalysed by adenosylcobyric acid synthase: JS518_08675.
3. Adenosyl cobyrinate hexaamide => Adenosyl cobinamide. ATP + Adenosyl cobyrinate hexaamide + (R)-1-Aminopropan-2-ol <=> ADP + Orthophosphate + Adenosyl cobinamide (R07302, EC 6.3.1.10). Catalysed by adenosylcobinamide-phosphate synthase: cobD (JS518_08670).
4. Adenosyl cobinamide => Adenosyl cobinamide phosphate. Adenosyl cobinamide + ATP <=> Adenosyl cobinamide phosphate + ADP (R05221, EC 2.7.1.156). Catalysed by adenosylcobinamide kinase / adenosylcobinamide-phosphate guanylyltransferase: JS518_08655. Alternatively: Adenosyl cobinamide + GTP <=> Adenosyl cobinamide phosphate + GDP (R06558, EC 2.7.1.156). Catalysed by adenosylcobinamide kinase / adenosylcobinamide-phosphate guanylyltransferase: JS518_08655.
- Alternative to steps 3-4: Adenosyl cobyrinate hexaamide => Adenosyl cobinamide phosphate. Adenosyl cobyrinate hexaamide + D-1-Aminopropan-2-ol O-phosphate + ATP <=> Adenosyl cobinamide phosphate + ADP + Orthophosphate (R06529, EC 6.3.1.10). Catalysed by adenosylcobinamide-phosphate synthase: cobD.
5. Adenosyl cobinamide phosphate => Adenosine-GDP-cobinamide. Adenosyl cobinamide phosphate + GTP <=> Adenosine-GDP-cobinamide + Diphosphate (R05222, EC 2.7.7.62). Catalysed by adenosylcobinamide kinase / adenosylcobinamide-phosphate guanylyltransferase: JS518_08655.
6. New starting compound: Dimethylbenzimidazole => N1-(5-Phospho-alpha-D-ribosyl)-5,6-dimethylbenzimidazole. Nicotinate D-ribonucleotide + Dimethylbenzimidazole <=> Nicotinate + N1-(5-Phospho-alpha-D-ribosyl)-5,6-dimethylbenzimidazole + H+ (R04148, EC 2.4.2.21). Catalysed by nicotinate-nucleotide--dimethylbenzimidazole phosphoribosyltransferase: cobT (JS518_08660).
7. N1-(5-Phospho-alpha-D-ribosyl)-5,6-dimethylbenzimidazole => alpha-Ribazole. N1-(5-Phospho-alpha-D-ribosyl)-5,6-dimethylbenzimidazole + H2O <=> alpha-Ribazole + Orthophosphate (R04594, EC 3.1.3.73). Catalysed by alpha-ribazole phosphatase: JS518_08640.
8. Adenosine-GDP-cobinamide + alpha-Ribazole => Cobamide coenzyme. Cobamide coenzyme + GMP <=> Adenosine-GDP-cobinamide + alpha-Ribazole (R05223, EC 2.7.8.26). Catalysed by adenosylcobinamide-GDP ribazoletransferase: JS518_08650.

## Reaction sequence 5 (genes listed for only part of it)
1. Malonyl-[acyl-carrier protein] => Malonyl-[acp] methyl ester. Reaction R09543.
2. Malonyl-[acp] methyl ester => 3-Ketoglutaryl-[acp] methyl ester. Malonyl-[acp] methyl ester + Malonyl-[acyl-carrier protein] <=> 3-Ketoglutaryl-[acp] methyl ester + CO2 + Acyl-carrier protein (R10115, EC 2.3.1.179). Catalysed by 3-oxoacyl-[acyl-carrier-protein] synthase II: fabF (JS518_03305).
3. 3-Ketoglutaryl-[acp] methyl ester => 3-Hydroxyglutaryl-[acp] methyl ester. 3-Ketoglutaryl-[acp] methyl ester + NADPH + H+ <=> 3-Hydroxyglutaryl-[acp] methyl ester + NADP+ (R10116, EC 1.1.1.100). Catalysed by 3-oxoacyl-[acyl-carrier protein] reductase: JS518_03300, JS518_14595.
4. 3-Hydroxyglutaryl-[acp] methyl ester => Enoylglutaryl-[acp] methyl ester. 3-Hydroxyglutaryl-[acp] methyl ester <=> Enoylglutaryl-[acp] methyl ester + H2O (R10117, EC 4.2.1.59). Catalysed by 3-hydroxyacyl-[acyl-carrier-protein] dehydratase: JS518_03315.
5. Enoylglutaryl-[acp] methyl ester => Glutaryl-[acp] methyl ester. Reaction R10118.
6. Glutaryl-[acp] methyl ester => 3-Ketopimeloyl-[acp] methyl ester. Glutaryl-[acp] methyl ester + Malonyl-[acyl-carrier protein] <=> 3-Ketopimeloyl-[acp] methyl ester + CO2 + Acyl-carrier protein (R10119, EC 2.3.1.179). Catalysed by 3-oxoacyl-[acyl-carrier-protein] synthase II: fabF.
7. 3-Ketopimeloyl-[acp] methyl ester => 3-Hydroxypimeloyl-[acp] methyl ester. 3-Ketopimeloyl-[acp] methyl ester + NADPH + H+ <=> 3-Hydroxypimeloyl-[acp] methyl ester + NADP+ (R10120, EC 1.1.1.100). Catalysed by 3-oxoacyl-[acyl-carrier protein] reductase: JS518_03300, JS518_14595.
8. 3-Hydroxypimeloyl-[acp] methyl ester => Enoylpimeloyl-[acp] methyl ester. 3-Hydroxypimeloyl-[acp] methyl ester <=> Enoylpimeloyl-[acp] methyl ester + H2O (R10121, EC 4.2.1.59). Catalysed by 3-hydroxyacyl-[acyl-carrier-protein] dehydratase: JS518_03315.
9. Enoylpimeloyl-[acp] methyl ester => Pimeloyl-[acyl-carrier protein] methyl ester. Reaction R10122.
10. Pimeloyl-[acyl-carrier protein] methyl ester => Pimeloyl-[acyl-carrier protein]. Reaction R09725.

## Reaction sequence 6 (genes listed for only part of it)
1. Uroporphyrinogen III => Precorrin 2. Reaction R03194.
2. Precorrin 2 => Precorrin 3A. Reaction R03948.
3. Precorrin 3A => Precorrin 3B. Reaction R05217.
4. Precorrin 3B => Precorrin 4. S-Adenosyl-L-methionine + Precorrin 3B <=> S-Adenosyl-L-homocysteine + Precorrin 4 (R05180, EC 2.1.1.131). Catalysed by precorrin-3B C17-methyltransferase / cobalt-factor III methyltransferase: cobJ.
5. Precorrin 4 => Precorrin 5. S-Adenosyl-L-methionine + Precorrin 4 <=> S-Adenosyl-L-homocysteine + Precorrin 5 (R05181, EC 2.1.1.133). Catalysed by precorrin-4/cobalt-precorrin-4 C11-methyltransferase: cobM.
6. Precorrin 5 => Precorrin 6X. Reaction R05219.
7. Precorrin 6X => Precorrin 6Y. Precorrin 6Y + NADP+ <=> Precorrin 6X + NADPH + H+ (R05150, EC 1.3.1.54). Catalysed by precorrin-6A/cobalt-precorrin-6A reductase: cobK.
8. Precorrin 6Y => Precorrin 8X. 2 S-Adenosyl-L-methionine + Precorrin 6Y <=> 2 S-Adenosyl-L-homocysteine + Precorrin 8X + CO2 (R05149, EC 2.1.1.132). Catalysed by precorrin-6B C5,15-methyltransferase / cobalt-precorrin-6B C5,C15-methyltransferase: cbiE.
9. Precorrin 8X <=> Hydrogenobyrinate (R05177, EC 5.4.99.61). Catalysed by precorrin-8X/cobalt-precorrin-8 methylmutase: JS518_10135.
10. Hydrogenobyrinate => Hydrogenobyrinate a,c diamide. Hydrogenobyrinate + 2 L-Glutamine + 2 ATP + 2 H2O <=> Hydrogenobyrinate a,c diamide + 2 Orthophosphate + 2 L-Glutamate + 2 ADP (R05224, EC 6.3.5.9). Catalysed by cobyrinic acid a,c-diamide synthase: JS518_10140.
11. Hydrogenobyrinate a,c diamide => Cob(II)yrinate a,c diamide. Reaction R05227.

## Reaction sequence 7 (genes listed for only part of it)
1. Sulfur-carrier protein => Adenylyl-[sulfur-carrier protein]. Reaction R07459.
2. Adenylyl-[sulfur-carrier protein] => Thiocarboxy-[sulfur-carrier protein]. [Enzyme]-S-sulfanylcysteine + Adenylyl-[sulfur-carrier protein] + Reduced acceptor <=> AMP + Thiocarboxy-[sulfur-carrier protein] + [Enzyme]-cysteine + Acceptor (R07461, EC 2.8.1.4). Catalysed by tRNA uracil 4-sulfurtransferase: thiI (JS518_03525).
3. New starting compound: L-Tyrosine => Iminoglycine. L-Tyrosine + S-Adenosyl-L-methionine + Reduced acceptor <=> Iminoglycine + 4-Cresol + 5'-Deoxyadenosine + L-Methionine + Acceptor (R10246, EC 4.1.99.19). Catalysed by 2-iminoacetate synthase: hydG (JS518_13495).
4. 1-Deoxy-D-xylulose 5-phosphate + Iminoglycine + Thiocarboxy-[sulfur-carrier protein] => 2-[(2R,5Z)-2-Carboxy-4-methylthiazol-5(2H)-ylidene]ethyl phosphate. Reaction R10247.
5. 2-[(2R,5Z)-2-Carboxy-4-methylthiazol-5(2H)-ylidene]ethyl phosphate => 2-(2-Carboxy-4-methylthiazol-5-yl)ethyl phosphate. Reaction R09977.
6. New starting compound: Aminoimidazole ribotide => 4-Amino-2-methyl-5-(phosphooxymethyl)pyrimidine. Aminoimidazole ribotide + S-Adenosyl-L-methionine <=> 4-Amino-2-methyl-5-(phosphooxymethyl)pyrimidine + 5'-Deoxyadenosine + L-Methionine + Formate + CO (R03472, EC 4.1.99.17). Catalysed by phosphomethylpyrimidine synthase: thiC (JS518_07400).
7. 4-Amino-2-methyl-5-(phosphooxymethyl)pyrimidine => 4-Amino-5-hydroxymethyl-2-methylpyrimidine diphosphate. ATP + 4-Amino-2-methyl-5-(phosphooxymethyl)pyrimidine <=> ADP + 4-Amino-5-hydroxymethyl-2-methylpyrimidine diphosphate (R04509, EC 2.7.4.7). Catalysed by hydroxymethylpyrimidine/phosphomethylpyrimidine kinase: thiD (JS518_07405).
8. 4-Amino-5-hydroxymethyl-2-methylpyrimidine diphosphate + 2-(2-Carboxy-4-methylthiazol-5-yl)ethyl phosphate => Thiamin monophosphate. 4-Amino-5-hydroxymethyl-2-methylpyrimidine diphosphate + 2-(2-Carboxy-4-methylthiazol-5-yl)ethyl phosphate <=> Thiamin monophosphate + Diphosphate + CO2 (R10712, EC 2.5.1.3). Catalysed by thiamine-phosphate pyrophosphorylase: thiE (JS518_07410).
9. Thiamin monophosphate => Thiamin diphosphate. Reaction R00617.

## Reaction sequence 8 (genes listed for only part of it)
1. IMP => N6-(1,2-Dicarboxyethyl)-AMP. GTP + IMP + L-Aspartate <=> GDP + Orthophosphate + N6-(1,2-Dicarboxyethyl)-AMP (R01135, EC 6.3.4.4). Catalysed by adenylosuccinate synthase: JS518_08160, JS518_12970.
2. N6-(1,2-Dicarboxyethyl)-AMP => AMP. N6-(1,2-Dicarboxyethyl)-AMP <=> Fumarate + AMP (R01083, EC 4.3.2.2). Catalysed by adenylosuccinate lyase: JS518_08155.
3. AMP => ADP. ATP + AMP <=> 2 ADP (R00127, EC 2.7.4.3). Catalysed by adenylate kinase: JS518_01010.
4. ADP => ATP. Reaction R00331.

## Reaction sequence 9 (genes listed for only part of it)
1. UMP <=> UDP. ATP + UMP <=> ADP + UDP (R00158, EC 2.7.4.22). Catalysed by uridylate kinase: JS518_09055.
2. UDP <=> UTP. Reaction R00156.
3. UTP => CTP. ATP + UTP + Ammonia <=> ADP + Orthophosphate + CTP (R00571, EC 6.3.4.2). Catalysed by CTP synthase: JS518_09585. Alternatively: ATP + UTP + L-Glutamine + H2O <=> ADP + Orthophosphate + CTP + L-Glutamate (R00573, EC 6.3.4.2). Catalysed by CTP synthase: JS518_09585.
4. CTP <=> CDP. Reaction R00570.

## Further reactions
- L-Glutamate => L-Glutamyl-tRNA(Glu). tRNA(Glu) + L-Glutamate + ATP <=> L-Glutamyl-tRNA(Glu) + Diphosphate + AMP (R05578, EC 6.1.1.17). Catalysed by glutamyl-tRNA synthetase: JS518_08975.
- Riboflavin => FMN. ATP + Riboflavin <=> ADP + FMN (R00549, EC 2.7.1.26). Catalysed by riboflavin kinase / FMN adenylyltransferase: JS518_05710.
- FMN => FAD. ATP + FMN <=> Diphosphate + FAD (R00161, EC 2.7.7.2). Catalysed by riboflavin kinase / FMN adenylyltransferase: JS518_05710.
- 2,5-Diamino-6-(5-phospho-D-ribosylamino)pyrimidin-4(3H)-one => 2,5-Diamino-6-(5-phospho-D-ribitylamino)pyrimidin-4(3H)-one. 2,5-Diamino-6-(5-phospho-D-ribosylamino)pyrimidin-4(3H)-one + NADH + H+ <=> 2,5-Diamino-6-(5-phospho-D-ribitylamino)pyrimidin-4(3H)-one + NAD+ (R09375, EC 1.1.1.302). Catalysed by 2,5-diamino-6-(ribosylamino)-4(3H)-pyrimidinone 5'-phosphate reductase: JS518_00525.
- 2,5-Diamino-6-(5-phospho-D-ribosylamino)pyrimidin-4(3H)-one => 2,5-Diamino-6-(5-phospho-D-ribitylamino)pyrimidin-4(3H)-one. 2,5-Diamino-6-(5-phospho-D-ribosylamino)pyrimidin-4(3H)-one + NADPH + H+ <=> 2,5-Diamino-6-(5-phospho-D-ribitylamino)pyrimidin-4(3H)-one + NADP+ (R09376, EC 1.1.1.302). Catalysed by 2,5-diamino-6-(ribosylamino)-4(3H)-pyrimidinone 5'-phosphate reductase: JS518_00525.
- L-Formylkynurenine => L-Kynurenine. L-Formylkynurenine + H2O <=> Formate + L-Kynurenine (R01959, EC 3.5.1.9). Catalysed by arylformamidase: JS518_13030.
- Nicotinate D-ribonucleotide => Deamino-NAD+. ATP + Nicotinate D-ribonucleotide <=> Diphosphate + Deamino-NAD+ (R03005, EC 2.7.7.18). Catalysed by nicotinate-nucleotide adenylyltransferase: yqeK (JS518_04195).
- Deamino-NAD+ => NAD+. ATP + Deamino-NAD+ + Ammonia <=> AMP + Diphosphate + NAD+ (R00189, EC 6.3.1.5). Catalysed by NAD+ synthase: nadE (JS518_07525).
- D-Fructose 6-phosphate => D-Mannose 6-phosphate. D-Mannose 6-phosphate <=> D-Fructose 6-phosphate (R00772, EC 5.3.1.8). Catalysed by mannose-6-phosphate isomerase: JS518_00235, JS518_14650.
- Dihydropteroate => Dihydrofolate. ATP + Dihydropteroate + L-Glutamate <=> ADP + Orthophosphate + Dihydrofolate (R02237, EC 6.3.2.12, 6.3.2.17). Catalysed by dihydrofolate synthase / folylpolyglutamate synthase: JS518_06000.
- UDP-glucose => UDP-glucuronate. UDP-glucose + H2O + 2 NAD+ <=> UDP-glucuronate + 2 NADH + 2 H+ (R00286, EC 1.1.1.22). Catalysed by UDPglucose 6-dehydrogenase: JS518_03895.
- beta-D-Glucuronoside => D-Glucuronate. H2O + beta-D-Glucuronoside <=> D-Glucuronate + Alcohol (R01478, EC 3.2.1.31). Catalysed by beta-glucuronidase: uidA (JS518_09265).
- D-Glucuronate => L-Gulonate. L-Gulonate + NADP+ <=> D-Glucuronate + NADPH + H+ (R01481, EC 1.1.1.2). Catalysed by alcohol dehydrogenase (NADP+): JS518_00655.
- 2-Oxo-3-hydroxy-4-phosphobutanoate <=> O-Phospho-4-hydroxy-L-threonine. O-Phospho-4-hydroxy-L-threonine + 2-Oxoglutarate <=> 2-Oxo-3-hydroxy-4-phosphobutanoate + L-Glutamate (R05085, EC 2.6.1.52). Catalysed by phosphoserine aminotransferase: serC (JS518_03210).
- 2-Dehydropantoate => (R)-Pantoate. (R)-Pantoate + NADP+ <=> 2-Dehydropantoate + NADPH + H+ (R02472, EC 1.1.1.169). Catalysed by 2-dehydropantoate 2-reductase: JS518_11385.
- D-4'-Phosphopantothenate => (R)-4'-Phosphopantothenoyl-L-cysteine. CTP + D-4'-Phosphopantothenate + L-Cysteine <=> CMP + Diphosphate + (R)-4'-Phosphopantothenoyl-L-cysteine (R04231, EC 6.3.2.5). Catalysed by phosphopantothenoylcysteine decarboxylase / phosphopantothenate---cysteine ligase: coaBC (JS518_04185).
- (R)-4'-Phosphopantothenoyl-L-cysteine => Pantetheine 4'-phosphate. (R)-4'-Phosphopantothenoyl-L-cysteine <=> Pantetheine 4'-phosphate + CO2 (R03269, EC 4.1.1.36). Catalysed by phosphopantothenoylcysteine decarboxylase / phosphopantothenate---cysteine ligase: coaBC.
- Pantetheine 4'-phosphate => Dephospho-CoA. ATP + Pantetheine 4'-phosphate <=> Diphosphate + Dephospho-CoA (R03035, EC 2.7.7.3). Catalysed by pantetheine-phosphate adenylyltransferase: coaD (JS518_04635).
- Thiamine => Thiamin diphosphate. ATP + Thiamine <=> AMP + Thiamin diphosphate (R00619, EC 2.7.6.2). Catalysed by thiamine pyrophosphokinase: JS518_08505.
- Dethiobiotin => Biotin. Dethiobiotin + Sulfur donor + 2 S-Adenosyl-L-methionine + 2 e- + 2 H+ <=> Biotin + 2 L-Methionine + 2 5'-Deoxyadenosine (R01078, EC 2.8.1.6). Catalysed by biotin synthase: hydE (JS518_13500).
- (2R)-O-Phospho-3-sulfolactate => (2R)-3-Sulfolactate. (2R)-O-Phospho-3-sulfolactate + H2O <=> (2R)-3-Sulfolactate + Orthophosphate (R05789, EC 3.1.3.71). Catalysed by 2-phosphosulfolactate phosphatase: JS518_07555.
- L-Valine <=> 3-Methyl-2-oxobutanoic acid. L-Valine + 2-Oxoglutarate <=> 3-Methyl-2-oxobutanoic acid + L-Glutamate (R01214, EC 2.6.1.42). Catalysed by branched-chain amino acid aminotransferase: JS518_06050.
- Pantothenate => D-4'-Phosphopantothenate. ATP + Pantothenate <=> ADP + D-4'-Phosphopantothenate (R03018, EC 2.7.1.33). Catalysed by type III pantothenate kinase: JS518_13005.
- 4-Methyl-5-(2-phosphooxyethyl)thiazole + 4-Amino-5-hydroxymethyl-2-methylpyrimidine diphosphate => Thiamin monophosphate. 4-Amino-5-hydroxymethyl-2-methylpyrimidine diphosphate + 4-Methyl-5-(2-phosphooxyethyl)thiazole <=> Diphosphate + Thiamin monophosphate (R03223, EC 2.5.1.3). Catalysed by thiamine-phosphate pyrophosphorylase: thiE.
- NAD+ => NADP+. ATP + NAD+ <=> ADP + NADP+ (R00104, EC 2.7.1.23). Catalysed by NAD+ kinase: JS518_05155.
- Tetrahydrofolate <=> THF-L-glutamate. ATP + Tetrahydrofolate + L-Glutamate <=> ADP + Orthophosphate + THF-L-glutamate (R00942, EC 6.3.2.17). Catalysed by dihydrofolate synthase / folylpolyglutamate synthase: JS518_06000.
- UDP-glucuronate <=> UDP-D-galacturonate (R01385, EC 5.1.3.6). Catalysed by UDP-glucuronate 4-epimerase: JS518_03730.
- 4-Amino-5-hydroxymethyl-2-methylpyrimidine => 4-Amino-2-methyl-5-(phosphooxymethyl)pyrimidine. ATP + 4-Amino-5-hydroxymethyl-2-methylpyrimidine <=> ADP + 4-Amino-2-methyl-5-(phosphooxymethyl)pyrimidine (R03471, EC 2.7.1.49). Catalysed by hydroxymethylpyrimidine/phosphomethylpyrimidine kinase: thiD.
- 5-(2-Hydroxyethyl)-4-methylthiazole => 4-Methyl-5-(2-phosphooxyethyl)thiazole. ATP + 5-(2-Hydroxyethyl)-4-methylthiazole <=> ADP + 4-Methyl-5-(2-phosphooxyethyl)thiazole (R04448, EC 2.7.1.50). Catalysed by hydroxyethylthiazole kinase: thiM (JS518_07415).
- L-Methionine => S-Adenosyl-L-methionine. Orthophosphate + Diphosphate + S-Adenosyl-L-methionine <=> ATP + L-Methionine + H2O (R00177, EC 2.5.1.6). Catalysed by S-adenosylmethionine synthetase: JS518_11845.
- Nicotinate => Nicotinate D-ribonucleotide. Nicotinate D-ribonucleotide + Diphosphate + ADP + Orthophosphate <=> Nicotinate + 5-Phospho-alpha-D-ribose 1-diphosphate + ATP + H2O + H+ (R01724, EC 6.3.4.21). Catalysed by nicotinate phosphoribosyltransferase: pncB (JS518_07520).
- L-Cysteine => [Enzyme]-S-sulfanylcysteine. [Enzyme]-cysteine + L-Cysteine <=> [Enzyme]-S-sulfanylcysteine + L-Alanine (R07460, EC 2.8.1.7). Catalysed by cysteine desulfurase: JS518_03520, nifS (JS518_05455), JS518_09610.
- THF-polyglutamate <=> THF-polyglutamate. ATP + THF-polyglutamate(n) + L-Glutamate <=> ADP + Orthophosphate + THF-polyglutamate(n+1) (R04241, EC 6.3.2.17). Catalysed by dihydrofolate synthase / folylpolyglutamate synthase: JS518_06000.

Name of this pathway: Biosynthesis of cofactors - Clostridiales bacterium FE2010
KEGG pathway cbaf01240
Class: Pathway map

## Modules complete in this genome
- De novo pyrimidine biosynthesis, glutamine (+ PRPP) => UMP (M00051)
- C1-unit interconversion, prokaryotes (M00140)
